De Novo Triacylglycerol Biosynthesis TG(18:4(6Z,9Z,12Z,15Z)/20:4(5Z,8Z,11Z,14Z)/22:0) (SMP0096150, PW097173)

Organism: Drosophila melanogaster
Category: Metabolic

Summary:
A triglyceride (TG, triacylglycerol, TAG, or triacylglyceride) is an ester derived from glycerol and three fatty acids. Triglycerides are the main constituents of body fat in humans and other animals, as well as vegetable fat (Wikipedia). De novo biosynthesis of triglycerides is also known as the phosphatidic acid pathway. All membrane-localized enzymes are coloured dark green in the image. First, dihydroxyacetone phosphate (or glycerone phosphate) from glycolysis is used by the cytoplasmic enzyme glycerol-3-phosphate dehydrogenase [NAD(+)] to synthesize sn-glycerol 3-phosphate. Second, the mitochondrial outer membrane enzyme glycerol-3-phosphate acyltransferase esterifies an acyl-group to the sn-1 position of sn-glycerol 3-phosphate to form 1-acyl-sn-glycerol 3-phosphate (lysophosphatidic acid or LPA). The next three steps are localized to the endoplasmic reticulum membrane. The enzyme 1-acyl-sn-glycerol-3-phosphate acyltransferase converts LPA into phosphatidic acid (1,2-diacyl-sn-glycerol 3-phosphate) by esterifying an acyl-group to the sn-2 position of the glycerol backbone. Next, phosphatidate phosphatase catalyzes the conversion of phosphatidic acid into diacylglycerol. Last, the enzyme diacylglycerol O-acyltransferase synthesizes triacylglycerol from diacylglycerol and a fatty acyl-CoA.

Proteins:
Putative phosphatidate phosphatase (wun, Q9V576); BcDNA.GH07066 (mino, Q9Y137); O-acyltransferase (CG8112, Q8MYW9); 1-acyl-sn-glycerol-3-phosphate acyltransferase (Agpat1, Q9VYJ4); Glycerol-3-phosphate dehydrogenase [NAD(+)], cytoplasmic (Gpdh, Q9VML0)

Metabolites:
Arachidonyl-CoA; Coenzyme A; DG(18:4(6Z,9Z,12Z,15Z)/20:4(5Z,8Z,11Z,14Z)/0:0); Dihydroxyacetone phosphate; Docosanoyl-CoA; Glycerol 3-phosphate; Hydrogen Ion; LPA(18:4(6Z,9Z,12Z,15Z)/0:0); NAD; NADH; PA(18:4(6Z,9Z,12Z,15Z)/20:4(5Z,8Z,11Z,14Z)); Phosphate; Stearidonoyl-CoA; TG(18:4(6Z,9Z,12Z,15Z)/20:4(5Z,8Z,11Z,14Z)/22:0); Water

Steps:
1. NADH + Dihydroxyacetone phosphate + Hydrogen Ion => NAD + Glycerol 3-phosphate; catalysed by Glycerol-3-phosphate dehydrogenase [NAD(+)], cytoplasmic (Gpdh)
2. Glycerol 3-phosphate + Stearidonoyl-CoA => Coenzyme A + LPA(18:4(6Z,9Z,12Z,15Z)/0:0); catalysed by BcDNA.GH07066 (mino)
3. Transport: LPA(18:4(6Z,9Z,12Z,15Z)/0:0) [Mitochondrial Outer Membrane] => LPA(18:4(6Z,9Z,12Z,15Z)/0:0) [Endoplasmic Reticulum Membrane]
4. Arachidonyl-CoA + LPA(18:4(6Z,9Z,12Z,15Z)/0:0) => Coenzyme A + PA(18:4(6Z,9Z,12Z,15Z)/20:4(5Z,8Z,11Z,14Z)); catalysed by 1-acyl-sn-glycerol-3-phosphate acyltransferase (Agpat1)
5. Water + PA(18:4(6Z,9Z,12Z,15Z)/20:4(5Z,8Z,11Z,14Z)) => DG(18:4(6Z,9Z,12Z,15Z)/20:4(5Z,8Z,11Z,14Z)/0:0) + Phosphate; catalysed by Phosphatidate phosphatase (wun)
6. DG(18:4(6Z,9Z,12Z,15Z)/20:4(5Z,8Z,11Z,14Z)/0:0) + Docosanoyl-CoA => Coenzyme A + TG(18:4(6Z,9Z,12Z,15Z)/20:4(5Z,8Z,11Z,14Z)/22:0); catalysed by O-acyltransferase (CG8112)

Linked pathways:
Glycolysis via Dihydroxyacetone phosphate